One subsystem of 299767.18 (emmamglass/ProbioticsAndWomensHealth), a genome-scale metabolic model of Enterobacter ludwigii: 4 reactions and 7 genes.
The model file names no subsystems; reactions are grouped by the subsystem or pathway that their identifiers have in BiGG, VMH, KEGG or MetaCyc, so a group may be only a fragment of its pathway.
Identifiers like fto:X557_09730 are KEGG genes, often of other species, which seem to stand in for this genome's matching genes.

- D-Glutamine + H2O → D-Glutamate + NH3 in the cytosol. D-Glutamine amidohydrolase (EC 3.5.1.2, 3.5.1.35, 3.5.1.38), encoded by fto:X557_09730 or hht:F506_08165 or eec:EcWSU1_02184.
- L-Glutamate ⇌ D-Glutamate in the cytosol. Glutamate Racemase (EC 5.1.1.3), encoded by elg:BH714_14490.
- UDP-N-acetylmuramoyl-L-alanine + ATP + D-Glutamate → UDP-N-acetylmuramoyl-L-alanyl-D-glutamate + ADP + Phosphate + H+ in the cytosol. UDP-N-acetylmuramoyl-L-alanine:D-glutamate ligase(ADP-forming) (EC 6.3.2.9), encoded by elg:BH714_18360.
- ATP + L-Alanine + UDP-MurNAc → UDP-N-acetylmuramoyl-L-alanine + ADP + Phosphate + H+ in the cytosol. UDP-N-acetylmuramate:L-alanine ligase (ADP-forming) (EC 6.3.2.8), encoded by eec:EcWSU1_00704 or pbf:CFX0092_A0866.

Subsystem: D-Glutamine and D-glutamate metabolism